RNA polymerase - Bibersteinia trehalosi USDA-ARS-USMARC-192
KEGG pathway bto03020
Organism: Bibersteinia trehalosi USDA-ARS-USMARC-192 (Prokaryotes > Bacteria > other Gammaproteobacteria > Bibersteinia)
The steps and any description are KEGG's general ones. This genome's genes are matched to them by orthology.
Class: Genetic Information Processing > Transcription

## Genes
- WQG_22070: DNA-directed RNA polymerase subunit beta [K03043; EC 2.7.7.6]
- WQG_22060: DNA-directed RNA polymerase subunit beta' [K03046; EC 2.7.7.6]
- WQG_20200: DNA-directed RNA polymerase subunit alpha [K03040; EC 2.7.7.6]
- WQG_21050: DNA-directed RNA polymerase subunit omega [K03060; EC 2.7.7.6]
